Pathway: Base excision repair - Clostridium botulinum F Langeland
KEGG pathway cbf03410
Organism: Clostridium botulinum F Langeland (Prokaryotes > Bacteria > Clostridia > Clostridium)
Derived from the reference map by orthology, which does not show that the pathway is active here.
Class: Genetic Information Processing > Replication and repair

Base excision repair (BER) is the predominant DNA damage repair pathway for the processing of small base lesions, derived from oxidation and alkylation damages. BER is normally defined as DNA repair initiated by lesion-specific DNA glycosylases and completed by either of the two sub-pathways: short-patch BER where only one nucleotide is replaced and long-patch BER where 2-13 nucleotides are replaced. Each sub-pathway of BER relies on the formation of protein complexes that assemble at the site of the DNA lesion and facilitate repair in a coordinated fashion. This process of complex formation appears to provide an increase in specificity and efficiency to the BER pathway, thereby facilitating the maintenance of genome integrity by preventing the accumulation of highly toxic repair intermediates.

Genes:
  CLI_3473: putative 8-oxoguanine DNA glycosylase [K03660; EC 3.2.2.-, 4.2.99.18]
  nth (CLI_0274): endonuclease III [K10773; EC 3.2.2.-, 4.2.99.18]
  CLI_1349: DNA-3-methyladenine glycosylase [K03652; EC 3.2.2.21]
  CLI_0716: conserved domain protein [K01247; EC 3.2.2.21]
  CLI_0737: methyladenine glycosylase family protein [K01246; EC 3.2.2.20]
  CLI_0067: uracil-DNA glycosylase family protein [K21929; EC 3.2.2.27]
  udgA (CLI_0130): uracil-DNA glycosylase [K21929; EC 3.2.2.27]
  xth (CLI_1563): exodeoxyribonuclease III [K01142; EC 3.1.11.2]
  CLI_2815: AP endonuclease, family 2 [K01151; EC 3.1.21.2]
  polA-2 (CLI_3068): DNA polymerase I [K02335; EC 2.7.7.7]
  recJ (CLI_2814): single-stranded-DNA-specific exonuclease RecJ [K07462; EC 3.1.-.-]
  ligA (CLI_3441): DNA ligase, NAD-dependent [K01972; EC 6.5.1.2]
